Lipopolysaccharide biosynthesis in an organism or community that the file does not name
Subsystem of bin7.fa_assembly.RAST.mdl (vicru93/Community-scale-metabolic-modelling-in-AD), a genome-scale metabolic model of an organism or community that the file does not name. It holds 12 reactions and 9 genes.
The model file names no subsystems; reactions are grouped by the subsystem or pathway that their identifiers have in BiGG, VMH, KEGG or MetaCyc, so a group may be only a fragment of its pathway.

reaction | equation | compartment | EC | gene rule | PMID
rxn02331_c0: phosphoenolpyruvate:D-arabinose-5-phosphate C-(1-carboxyvinyl)transferase (phosphate-hydrolysing, 2-carboxy-2-oxoethyl-forming) | H2O + Phosphoenolpyruvate + D-Arabinose5-phosphate -> 3-Deoxy-D-manno-octulosonate8-phosphate + Phosphate | cytosol | 2.5.1.55, 4.1.2.16 | - | -
rxn02404_c0: 3-Deoxy-D-manno-octulosonate-8-phosphate 8-phosphohydrolase | H2O + 3-Deoxy-D-manno-octulosonate8-phosphate -> Phosphate + KDO | cytosol | 3.1.3.45 | - | -
rxn02405_c0: CTP:3-deoxy-D-manno-octulosonate cytidylyltransferase | CTP + KDO -> PPi + H+ + CMP-KDO | cytosol | 2.7.7.38 | bin7.fa_assembly.RAST.CDS.1264 and bin7.fa_assembly.RAST.CDS.1264_mRNA | -
rxn03439_c0: CMP-3-deoxy-D-manno-oct-2-ulosonate:(KDO)-lipid IVA 3-deoxy-D-manno-oct-2-ulosonate transferase | KDO-lipid IV(A) + CMP-KDO -> CMP + H+ + kdo2-lipid iva | cytosol | 2.4.99.13 | - | -
rxn06865_c0: Endotoxin Synthesis (lauroyl transferase) | kdo2-lipid iva + Dodecanoyl-ACP -> Lauroyl-KDO2-lipid IV(A) + ACP | cytosol | 2.3.1.241, 2.3.1.- | (bin7.fa_assembly.RAST.CDS.584_mRNA and bin7.fa_assembly.RAST.CDS.584) or bin7.fa_assembly.RAST.CDS.584 | -
rxn03182_c0: CMP-3-deoxy-D-manno-oct-2-ulosonate:lipid IVA 3-deoxy-D-manno-oct-2-ulosonate transferase | CMP-KDO + Lipid IV(A) -> CMP + H+ + KDO-lipid IV(A) | cytosol | 2.4.99.12 | - | -
rxn06729_c0: (R)-3-Hydroxytetradecanoly-[acyl-carrier-protein]:UDP-N-acetyl-glucosamine 3-O-(3-hydroxytetradecanoyl)transferase | UDP-N-acetylglucosamine + H+ + HMA -> UDP-3-O-(beta-hydroxymyristoyl)-N-acetylglucosamine + ACP | cytosol | 2.3.1.129 | - | -
rxn03146_c0: UDP-3-O-[(3R)-3-hydroxymyristoyl]-N-acetylglucosamine amidohydrolase | UDP-3-O-(beta-hydroxymyristoyl)-N-acetylglucosamine + H2O -> Acetate + UDP-3-O-(beta-hydroxymyristoyl)-D-glucosamine | cytosol | 3.5.1.108 | - | -
rxn06723_c0: (3R)-3-hydroxymyristoyl-[acyl-carrier protein]:UDP-3-O-[(3R)-3-hydroxymyristoyl]-alpha-D-glucosamine N-acetyltransferase | UDP-3-O-(beta-hydroxymyristoyl)-D-glucosamine + HMA -> UDP-2,3-bis(3-hydroxytetradecanoyl)glucosamine + ACP | cytosol | 2.3.1.191 | bin7.fa_assembly.RAST.CDS.438 | -
rxn03159_c0: UDP-2,3-bis(3-hydroxytetradecanoyl)glucosamine:2,3-bis-(3-hydroxytetradecanoyl)-alpha-D-glucosaminyl-1-phosphate 2,3-bis(3-hydroxytetradecanoyl)-glucosaminyltransferase | UDP-2,3-bis(3-hydroxytetradecanoyl)glucosamine + Lipid X <-> UDP + Lipid A disaccharide | cytosol | 2.4.1.182 | bin7.fa_assembly.RAST.CDS.803 and bin7.fa_assembly.RAST.CDS.803_mRNA | -
rxn03181_c0: ATP:2,3,2',3'-tetrakis(3-hydroxytetradecanoyl)-D-glucosaminyl-beta-D-1,6-glucosaminyl-alpha-phosphate 4-O'-phosphotransferase | ATP + Lipid A disaccharide -> Lipid IV(A) + ADP + H+ | cytosol | 2.7.1.130 | - | -
rxn03130_c0: UDP-2,3-bis[(3R)-3-hydroxymyristoyl]-alpha-D-glucosamine 2,3-bis[(3R)-3-hydroxymyristoyl]-beta-D-glucosaminyl 1-phosphate phosphohydrolase | H2O + UDP-2,3-bis(3-hydroxytetradecanoyl)glucosamine -> 2 H+ + UMP + Lipid X | cytosol | 3.6.1.54 | bin7.fa_assembly.RAST.CDS.804_mRNA and bin7.fa_assembly.RAST.CDS.804 | -

Genes: bin7.fa_assembly.RAST.CDS.803, bin7.fa_assembly.RAST.CDS.803_mRNA, bin7.fa_assembly.RAST.CDS.438, bin7.fa_assembly.RAST.CDS.1264, bin7.fa_assembly.RAST.CDS.1264_mRNA, bin7.fa_assembly.RAST.CDS.584_mRNA, bin7.fa_assembly.RAST.CDS.584, bin7.fa_assembly.RAST.CDS.804_mRNA, bin7.fa_assembly.RAST.CDS.804